Amino Acid Metabolism in an organism or community that the file does not name
Subsystem of SRR9275195.asm1 (Gibbons-Lab/2021_microbiome_course_data), a genome-scale metabolic model of an organism or community that the file does not name. It holds 40 reactions and 24 genes.
The model file names no subsystems; reactions are grouped by the subsystem or pathway that their identifiers have in BiGG, VMH, KEGG or MetaCyc, so a group may be only a fragment of its pathway.

1. 2-Acetolactate methylmutase (2ACLMM)
   (S)-2-Acetolactate => 2-Oxo-3-hydroxyisovalerate  (cytosol)
   Genes: k141_21_144

2. (R)-2,3-Dihydroxy-3-methylbutanoate:NADP+ oxidoreductase (KARA4)
   (R)-2,3-Dihydroxy-3-methylbutanoate + NADP+ <=> 2-Oxo-3-hydroxyisovalerate + H+ + NADPH  (cytosol)
   Genes: k141_21_144

3. 2 methylbutanal dehydrogenase acid forming (2MBALDH)
   2 methylbutyraldehyde + H2O + NAD+ <=> 2 methyl butanoic acid + 2 H+ + NADH  (cytosol)

4. Acetolactate synthase (ACLS_b), EC 2.2.1.6
   (S)-2-Acetolactate + Thiamine diphosphate <=> Hydroxy ethyl Thiamin diphosphate + Pyruvate  (cytosol)
   Genes: k141_43_64

5. O3-Acetyl-L-serine acetate-lyase (adding hydrogen sulfide) (ACSERHS)
   O-Acetyl-L-serine + Reduced thioredoxin + Thiosulfate => Acetate + L-Cysteine + Sulfite + Oxidized thioredoxin + H+  (cytosol)
   Genes: k141_45_200

6. Aspartate transaminase (ASPTA4)
   2-Oxoglutarate + L-Cysteine => L-Glutamate + Mercaptopyruvate  (cytosol)
   Genes: k141_30_5

7. Aminopeptidase (AMPEP5)
   Ala L glu L + H2O <=> L-Alanine + L-Glutamate  (cytosol)
   Genes: k141_3_99

8. L-alanine dehydrogenase (ALAD_L), EC 1.4.1.1
   L-Alanine + H2O + NAD+ => H+ + NADH + Ammonium + Pyruvate  (cytosol)
   Genes: k141_51_78

9. Aminopeptidase (AMPEP13)
   Ala L asp L + H2O <=> L-Alanine + L-Aspartate  (cytosol)
   Genes: k141_3_99

10. Aminopeptidase (AMPEP14)
   H2O + H+ + Met L ala L C8H16N2O3S <=> L-Alanine + L-Methionine  (cytosol)
   Genes: k141_3_99

11. Aminopeptidase (AMPEP10)
   Gly asp L + H2O <=> L-Aspartate + Glycine  (cytosol)
   Genes: k141_3_99

12. Argininosuccinate synthase, reversible (ARGSS2)
   L-Aspartate + ATP + L-Citrulline => AMP + N(omega)-(L-Arginino)succinate + Diphosphate + H+  (cytosol)
   Genes: k141_45_100

13. Aminopeptidase (AMPEP1)
   Gly asn L + H2O <=> L-Asparagine + Glycine  (cytosol)
   Genes: k141_3_99

14. Aminopeptidase (AMPEP8)
   Gly glu L + H2O <=> L-Glutamate + Glycine  (cytosol)
   Genes: k141_3_99

15. Ornithine transacetylase (ORNTAC), EC 2.3.1.35
   N2-Acetyl-L-ornithine + L-Glutamate <=> N-Acetyl-L-glutamate + Ornithine  (cytosol)
   Genes: k141_45_105

16. Ornithine carbamoyltransferase (OCBT_2)
   Carbamoyl phosphate + Ornithine <=> L-Citrulline + H+ + Phosphate  (cytosol)
   Genes: k141_45_102

17. Aminopeptidase (AMPEP11)
   Gly pro L C7H12N2O3 + H2O => Glycine + H+ + L-Proline  (cytosol)
   Genes: k141_3_99

18. Aminopeptidase (AMPEP15)
   H2O + Proline-histidine-glutamine tripeptide => L-Glutamate + L-Histidine + L-Proline  (cytosol)
   Genes: k141_3_99

19. Aminopeptidase (AMPEP18)
   H2O + Serine-glutamine-glycine tripeptide => L-Glutamate + Glycine + L-Serine  (cytosol)
   Genes: k141_3_99

20. Carbamoyl-phosphate synthase (glutamine-hydrolysing) (CBPS_1)
   2 ATP + L-Glutamine + H2O + Bicarbonate => 2 ADP + Carbamoyl phosphate + L-Glutamate + 2 H+ + Phosphate  (cytosol)
   Genes: k141_11_34 and k141_11_35

21. Chorismate synthase (CHORS_1)
   5-O-(1-Carboxyvinyl)-3-phosphoshikimate => Chorismate + Phosphate  (cytosol)
   Genes: k141_51_57

22. Cystathionine gamma-lyase (CYSGL)
   O-Acetyl-L-serine + L-Homocysteine => Acetate + L-Cystathionine + H+  (cytosol)
   Genes: k141_45_199

23. 3-dehydroquinate synthase (DHQS_2)
   2-Dehydro-3-deoxy-D-arabino-heptonate 7-phosphate => 3-Dehydroquinate + Phosphate  (cytosol)
   Genes: k141_51_58

24. Homoserine kinase (HSK_2)
   ATP + L-Homoserine => ADP + O-Phospho-L-homoserine + H+  (cytosol)
   Genes: k141_30_19

25. 3-isopropylmalate dehydrogenase (IPMD_1)
   3-Carboxy-2-hydroxy-4-methylpentanoate + NAD+ => (2S)-2-isopropyl-3-oxosuccinate + H+ + NADH  (cytosol)
   Genes: k141_35_49

26. (2S)-2-isopropyl-3-oxosuccinate decarboxylation (spontaneous) (IPMD2)
   (2S)-2-isopropyl-3-oxosuccinate + H+ => 4-Methyl-2-oxopentanoate + CO2  (cytosol)

27. L-Histidinol NAD oxidoreductase (LHISO)
   L-Histidinol + NAD+ => H+ + L-Histidinal + NADH  (cytosol)
   Genes: k141_3_157

28. L-Histidinal NAD oxidoreductase (LHIST)
   H2O + L-Histidinal + NAD+ => 2 H+ + L-Histidine + NADH  (cytosol)
   Genes: k141_3_157

29. 5-methyltetrahydropteroyltriglutamate methyltransferase (MHPGLUT2)
   S-Adenosyl-L-homocysteine + H+ + 5 Methyltetrahydropteroyltri L glutamate C25H36N8O12 <=> S-Adenosyl-L-methionine + Tetrahydropteroyltri L glutamate C24H34N8O12  (cytosol)
   Genes: k141_9_12

30. Pyridoxal-5-phosphate synthase (PLPS)
   Glyceraldehyde 3-phosphate + L-Glutamine + Alpha-D-Ribose 5-phosphate => L-Glutamate + 3 H2O + H+ + Phosphate + Pyridoxal 5'-phosphate  (cytosol)
   Genes: k141_45_186 and k141_45_187

31. Pyridoxal-5-phosphate synthase (PLPS_1)
   Glyceraldehyde 3-phosphate + L-Glutamine + D-Ribulose 5-phosphate => L-Glutamate + 3 H2O + H+ + Phosphate + Pyridoxal 5'-phosphate  (cytosol)
   Genes: k141_45_187

32. Phosphoribosyl-ATP pyrophosphatase (PRATPP_1)
   H2O + 1-(5-Phosphoribosyl)-ATP => Diphosphate + 1-(5-Phosphoribosyl)-AMP + H+  (cytosol)
   Genes: k141_34_102

33. 2 oxobutanoyl coa phosphotransacetylation (PTAILE)
   2-Methylbutanoyl-CoA + Phosphate => 2 methylbutanoyl p + CoA  (cytosol)
   Genes: k141_45_13

34. 2 methylbutanoyl p acyl kinase (ACKILE)
   2 methylbutanoyl p + ADP => 2 methyl butanoic acid + ATP  (cytosol)
   Genes: k141_45_14

35. Isovaleryl coa phosphotransacetylation (PTALEU)
   Isovaleryl-CoA + Phosphate => CoA + Isovaleryl phosphate  (cytosol)
   Genes: k141_45_13

36. Isovaleryl p acyl kinase (ACKLEU)
   ADP + Isovaleryl phosphate => 3 methylbutanoic acid + ATP  (cytosol)
   Genes: k141_45_14

37. Isobutyryl phosphotransacetylase (PTAVAL)
   Isobutyryl-CoA + Phosphate => CoA + Isobutyryl phosphate  (cytosol)
   Genes: k141_45_13

38. Isobutyryl p acyl kinase (ACKVAL)
   ADP + Isobutyryl phosphate => 2 methylpropanoic acid + ATP  (cytosol)
   Genes: k141_45_14

39. 2 methylpropanoic acid transport H symport (2MPAt6)
   2 methylpropanoic acid [cytosol] + H+ [cytosol] <=> 2 methylpropanoic acid [extracellular space] + H+ [extracellular space]

40. Phospho-threonine phosphatase (PTHRP)
   H2O + L-Threonine O-3-phosphate <=> Phosphate + L-Threonine  (cytosol)
   Genes: k141_21_97

Genes: k141_21_144, k141_45_14, k141_43_64, k141_45_200, k141_51_78, k141_3_99, k141_45_100, k141_30_5, k141_11_34, k141_11_35, k141_51_57, k141_45_199, k141_51_58, k141_30_19, k141_35_49, k141_3_157, k141_9_12, k141_45_102, k141_45_105, k141_45_186, k141_45_187, k141_34_102, k141_45_13, k141_21_97